A KEGG organism pathway
Organism: Enterobacter hormaechei subsp. xiangfangensis (Prokaryotes > Bacteria > Enterobacteria > Enterobacter)
The steps and any description are KEGG's general ones. This genome's genes are matched to them by orthology.

Reactions
  3-Hydroxyanthranilate => Cinnavalininate. 2 3-Hydroxyanthranilate + 4 Oxygen <=> Cinnavalininate + 2 Superoxide + 2 Hydrogen peroxide + 2 H+ (R02670, EC 1.11.1.21, 1.11.1.6). Catalysed by catalase: BFV63_09115; catalase-peroxidase: BFV63_21560.
  Indolepyruvate => Indole-3-acetaldehyde. Indolepyruvate <=> Indole-3-acetaldehyde + CO2 (R01974, EC 4.1.1.74). Catalysed by indolepyruvate decarboxylase: BFV63_15500.
  Indole-3-acetaldehyde => Indole-3-acetate. Indole-3-acetaldehyde + NAD+ + H2O <=> Indole-3-acetate + NADH + H+ (R02678, EC 1.2.1.3). Catalysed by aldehyde dehydrogenase (NAD+): BFV63_02890.
  (Indol-3-yl)acetamide => Indole-3-acetate. (Indol-3-yl)acetamide + H2O <=> Indole-3-acetate + Ammonia (R03096, EC 3.5.1.-). Catalysed by indoleacetamide hydrolase: BFV63_16775.
  2-Oxoadipate => Glutaryl-CoA. 2-Oxoadipate + CoA + NAD+ <=> Glutaryl-CoA + CO2 + NADH + H+ (R01933, EC 1.2.1.-). Catalysed by dihydrolipoyl dehydrogenase: BFV63_03775; 2-oxoglutarate dehydrogenase E2 component (dihydrolipoamide succinyltransferase): BFV63_06405.
  Crotonoyl-CoA => (S)-3-Hydroxybutanoyl-CoA. (S)-3-Hydroxybutanoyl-CoA <=> Crotonoyl-CoA + H2O (R03026, EC 4.2.1.17). Catalysed by enoyl-CoA hydratase: BFV63_10455; 3-hydroxyacyl-CoA dehydrogenase / enoyl-CoA hydratase / 3-hydroxybutyryl-CoA epimerase: BFV63_15425; 3-hydroxyacyl-CoA dehydrogenase / enoyl-CoA hydratase / 3-hydroxybutyryl-CoA epimerase / enoyl-CoA isomerase: BFV63_21140.
  (S)-3-Hydroxybutanoyl-CoA => Acetoacetyl-CoA. (S)-3-Hydroxybutanoyl-CoA + NAD+ <=> Acetoacetyl-CoA + NADH + H+ (R01975, EC 1.1.1.35). Catalysed by 3-hydroxyacyl-CoA dehydrogenase / enoyl-CoA hydratase / 3-hydroxybutyryl-CoA epimerase: BFV63_15425; 3-hydroxyacyl-CoA dehydrogenase / enoyl-CoA hydratase / 3-hydroxybutyryl-CoA epimerase / enoyl-CoA isomerase: BFV63_21140.
  Acetoacetyl-CoA => Acetyl-CoA. 2 Acetyl-CoA <=> CoA + Acetoacetyl-CoA (R00238, EC 2.3.1.9). Catalysed by acetyl-CoA C-acetyltransferase: BFV63_17915.
  5-Hydroxyindoleacetaldehyde => 5-Hydroxyindoleacetate. 5-Hydroxyindoleacetaldehyde + NAD+ + H2O <=> 5-Hydroxyindoleacetate + H+ + NADH (R04903, EC 1.2.1.3). Catalysed by aldehyde dehydrogenase (NAD+): BFV63_02890.

Name of this pathway: Tryptophan metabolism - Enterobacter hormaechei subsp. xiangfangensis
KEGG pathway exf00380
Class: Metabolism > Amino acid metabolism
